A KEGG organism pathway
Organism: Xenorhabdus nematophila AN6/1 (Prokaryotes > Bacteria > Enterobacteria > Xenorhabdus)
Genes are placed on KEGG's reference pathway by orthology. The organism may not use every step.

[Reaction sequence 1]
Step 1: Acetyl-[acyl-carrier protein] + Malonyl-[acyl-carrier protein] => Acetoacetyl-[acp]. Acetyl-[acyl-carrier protein] + Malonyl-[acyl-carrier protein] <=> Acetoacetyl-[acp] + CO2 + Acyl-carrier protein (R04355, EC 2.3.1.179, 2.3.1.41). Catalysed by 3-oxoacyl-[acyl-carrier-protein] synthase I: fabB (XNC2_3053); 3-oxoacyl-[acyl-carrier-protein] synthase II: fabF (XNC2_2631).
Step 2: Acetoacetyl-[acp] => (3R)-3-Hydroxybutanoyl-[acyl-carrier protein]. (3R)-3-Hydroxybutanoyl-[acyl-carrier protein] + NADP+ <=> Acetoacetyl-[acp] + NADPH + H+ (R04533, EC 1.1.1.100). Catalysed by 3-oxoacyl-[acyl-carrier protein] reductase: fabG (XNC2_1153), fabG (XNC2_2633), XNC2_3449.
Step 3: (3R)-3-Hydroxybutanoyl-[acyl-carrier protein] => But-2-enoyl-[acyl-carrier protein]. (3R)-3-Hydroxybutanoyl-[acyl-carrier protein] <=> But-2-enoyl-[acyl-carrier protein] + H2O (R04428, EC 4.2.1.59). Catalysed by 3-hydroxyacyl-[acyl-carrier protein] dehydratase / trans-2-decenoyl-[acyl-carrier protein] isomerase: fabA (XNC2_1554); 3-hydroxyacyl-[acyl-carrier-protein] dehydratase: fabZ (XNC2_3849).
Step 4: But-2-enoyl-[acyl-carrier protein] => Butyryl-[acp]. Butyryl-[acp] + NAD+ <=> But-2-enoyl-[acyl-carrier protein] + NADH + H+ (R04429, EC 1.3.1.9). Catalysed by enoyl-[acyl-carrier protein] reductase I: fabI (XNC2_2526). Alternatively: Butyryl-[acp] + NADP+ <=> But-2-enoyl-[acyl-carrier protein] + NADPH + H+ (R04430, EC 1.3.1.10). Catalysed by enoyl-[acyl-carrier protein] reductase I: fabI.
Step 5: Butyryl-[acp] + Malonyl-[acyl-carrier protein] => 3-Oxohexanoyl-[acp]. Butyryl-[acp] + Malonyl-[acyl-carrier protein] <=> 3-Oxohexanoyl-[acp] + CO2 + Acyl-carrier protein (R04952, EC 2.3.1.179, 2.3.1.41). Catalysed by 3-oxoacyl-[acyl-carrier-protein] synthase I: fabB; 3-oxoacyl-[acyl-carrier-protein] synthase II: fabF.
Step 6: 3-Oxohexanoyl-[acp] => (3R)-3-Hydroxyhexanoyl-[acyl-carrier protein]. (3R)-3-Hydroxyhexanoyl-[acyl-carrier protein] + NADP+ <=> 3-Oxohexanoyl-[acp] + NADPH + H+ (R04953, EC 1.1.1.100). Catalysed by 3-oxoacyl-[acyl-carrier protein] reductase: fabG, XNC2_3449.
Step 7: (3R)-3-Hydroxyhexanoyl-[acyl-carrier protein] => trans-Hex-2-enoyl-[acp]. (3R)-3-Hydroxyhexanoyl-[acyl-carrier protein] <=> trans-Hex-2-enoyl-[acp] + H2O (R04954, EC 4.2.1.59). Catalysed by 3-hydroxyacyl-[acyl-carrier protein] dehydratase / trans-2-decenoyl-[acyl-carrier protein] isomerase: fabA; 3-hydroxyacyl-[acyl-carrier-protein] dehydratase: fabZ.
Step 8: trans-Hex-2-enoyl-[acp] => Hexanoyl-[acp]. Hexanoyl-[acp] + NAD+ <=> trans-Hex-2-enoyl-[acp] + NADH + H+ (R04955, EC 1.3.1.9). Catalysed by enoyl-[acyl-carrier protein] reductase I: fabI. Alternatively: Hexanoyl-[acp] + NADP+ <=> trans-Hex-2-enoyl-[acp] + NADPH + H+ (R04956, EC 1.3.1.10). Catalysed by enoyl-[acyl-carrier protein] reductase I: fabI.
Step 9: Hexanoyl-[acp] + Malonyl-[acyl-carrier protein] => 3-Oxooctanoyl-[acp]. Hexanoyl-[acp] + Malonyl-[acyl-carrier protein] <=> 3-Oxooctanoyl-[acp] + CO2 + Acyl-carrier protein (R04957, EC 2.3.1.179, 2.3.1.41). Catalysed by 3-oxoacyl-[acyl-carrier-protein] synthase I: fabB; 3-oxoacyl-[acyl-carrier-protein] synthase II: fabF.
Step 10: 3-Oxooctanoyl-[acp] => (3R)-3-Hydroxyoctanoyl-[acyl-carrier protein]. (3R)-3-Hydroxyoctanoyl-[acyl-carrier protein] + NADP+ <=> 3-Oxooctanoyl-[acp] + NADPH + H+ (R04536, EC 1.1.1.100). Catalysed by 3-oxoacyl-[acyl-carrier protein] reductase: fabG, XNC2_3449.
Step 11: (3R)-3-Hydroxyoctanoyl-[acyl-carrier protein] => trans-Oct-2-enoyl-[acp]. (3R)-3-Hydroxyoctanoyl-[acyl-carrier protein] <=> trans-Oct-2-enoyl-[acp] + H2O (R04537, EC 4.2.1.59). Catalysed by 3-hydroxyacyl-[acyl-carrier protein] dehydratase / trans-2-decenoyl-[acyl-carrier protein] isomerase: fabA; 3-hydroxyacyl-[acyl-carrier-protein] dehydratase: fabZ.
Step 12: trans-Oct-2-enoyl-[acp] => Octanoyl-[acp]. Octanoyl-[acp] + NAD+ <=> trans-Oct-2-enoyl-[acp] + NADH + H+ (R04958, EC 1.3.1.9). Catalysed by enoyl-[acyl-carrier protein] reductase I: fabI. Alternatively: Octanoyl-[acp] + NADP+ <=> trans-Oct-2-enoyl-[acp] + NADPH + H+ (R04959, EC 1.3.1.10). Catalysed by enoyl-[acyl-carrier protein] reductase I: fabI.
Step 13: Octanoyl-[acp] + Malonyl-[acyl-carrier protein] => 3-Oxodecanoyl-[acp]. Octanoyl-[acp] + Malonyl-[acyl-carrier protein] <=> 3-Oxodecanoyl-[acp] + CO2 + Acyl-carrier protein (R04960, EC 2.3.1.179, 2.3.1.41). Catalysed by 3-oxoacyl-[acyl-carrier-protein] synthase I: fabB; 3-oxoacyl-[acyl-carrier-protein] synthase II: fabF.
Step 14: 3-Oxodecanoyl-[acp] => (3R)-3-Hydroxydecanoyl-[acyl-carrier protein]. (3R)-3-Hydroxydecanoyl-[acyl-carrier protein] + NADP+ <=> 3-Oxodecanoyl-[acp] + NADPH (R04534, EC 1.1.1.100). Catalysed by 3-oxoacyl-[acyl-carrier protein] reductase: fabG, XNC2_3449.
Step 15: (3R)-3-Hydroxydecanoyl-[acyl-carrier protein] => trans-Dec-2-enoyl-[acp]. (3R)-3-Hydroxydecanoyl-[acyl-carrier protein] <=> trans-Dec-2-enoyl-[acp] + H2O (R04535, EC 4.2.1.59). Catalysed by 3-hydroxyacyl-[acyl-carrier protein] dehydratase / trans-2-decenoyl-[acyl-carrier protein] isomerase: fabA; 3-hydroxyacyl-[acyl-carrier-protein] dehydratase: fabZ.
Step 16: trans-Dec-2-enoyl-[acp] => Decanoyl-[acp]. Decanoyl-[acp] + NAD+ <=> trans-Dec-2-enoyl-[acp] + NADH + H+ (R04961, EC 1.3.1.9). Catalysed by enoyl-[acyl-carrier protein] reductase I: fabI. Alternatively: Decanoyl-[acp] + NADP+ <=> trans-Dec-2-enoyl-[acp] + NADPH + H+ (R04962, EC 1.3.1.10). Catalysed by enoyl-[acyl-carrier protein] reductase I: fabI.
Step 17: Decanoyl-[acp] + Malonyl-[acyl-carrier protein] => 3-Oxododecanoyl-[acp]. Decanoyl-[acp] + Malonyl-[acyl-carrier protein] <=> 3-Oxododecanoyl-[acp] + CO2 + Acyl-carrier protein (R04963, EC 2.3.1.179, 2.3.1.41). Catalysed by 3-oxoacyl-[acyl-carrier-protein] synthase I: fabB; 3-oxoacyl-[acyl-carrier-protein] synthase II: fabF.
Step 18: 3-Oxododecanoyl-[acp] => (3R)-3-Hydroxydodecanoyl-[acyl-carrier protein]. (3R)-3-Hydroxydodecanoyl-[acyl-carrier protein] + NADP+ <=> 3-Oxododecanoyl-[acp] + NADPH + H+ (R04964, EC 1.1.1.100). Catalysed by 3-oxoacyl-[acyl-carrier protein] reductase: fabG, XNC2_3449.
Step 19: (3R)-3-Hydroxydodecanoyl-[acyl-carrier protein] => trans-Dodec-2-enoyl-[acp]. (3R)-3-Hydroxydodecanoyl-[acyl-carrier protein] <=> trans-Dodec-2-enoyl-[acp] + H2O (R04965, EC 4.2.1.59). Catalysed by 3-hydroxyacyl-[acyl-carrier protein] dehydratase / trans-2-decenoyl-[acyl-carrier protein] isomerase: fabA; 3-hydroxyacyl-[acyl-carrier-protein] dehydratase: fabZ.
Step 20: trans-Dodec-2-enoyl-[acp] => Dodecanoyl-[acyl-carrier protein]. Dodecanoyl-[acyl-carrier protein] + NAD+ <=> trans-Dodec-2-enoyl-[acp] + NADH + H+ (R04724, EC 1.3.1.9). Catalysed by enoyl-[acyl-carrier protein] reductase I: fabI. Alternatively: Dodecanoyl-[acyl-carrier protein] + NADP+ <=> trans-Dodec-2-enoyl-[acp] + NADPH + H+ (R04725, EC 1.3.1.10). Catalysed by enoyl-[acyl-carrier protein] reductase I: fabI.
Step 21: Dodecanoyl-[acyl-carrier protein] + Malonyl-[acyl-carrier protein] => 3-Oxotetradecanoyl-[acp]. Dodecanoyl-[acyl-carrier protein] + Malonyl-[acyl-carrier protein] <=> 3-Oxotetradecanoyl-[acp] + CO2 + Acyl-carrier protein (R04726, EC 2.3.1.179, 2.3.1.41). Catalysed by 3-oxoacyl-[acyl-carrier-protein] synthase I: fabB; 3-oxoacyl-[acyl-carrier-protein] synthase II: fabF.
Step 22: 3-Oxotetradecanoyl-[acp] => (3R)-3-Hydroxytetradecanoyl-[acyl-carrier protein]. (3R)-3-Hydroxytetradecanoyl-[acyl-carrier protein] + NADP+ <=> 3-Oxotetradecanoyl-[acp] + NADPH + H+ (R04566, EC 1.1.1.100). Catalysed by 3-oxoacyl-[acyl-carrier protein] reductase: fabG, XNC2_3449.
Step 23: (3R)-3-Hydroxytetradecanoyl-[acyl-carrier protein] => trans-Tetradec-2-enoyl-[acp]. (3R)-3-Hydroxytetradecanoyl-[acyl-carrier protein] <=> trans-Tetradec-2-enoyl-[acp] + H2O (R04568, EC 4.2.1.59). Catalysed by 3-hydroxyacyl-[acyl-carrier protein] dehydratase / trans-2-decenoyl-[acyl-carrier protein] isomerase: fabA; 3-hydroxyacyl-[acyl-carrier-protein] dehydratase: fabZ.
Step 24: trans-Tetradec-2-enoyl-[acp] => Tetradecanoyl-[acp]. Tetradecanoyl-[acp] + NAD+ <=> trans-Tetradec-2-enoyl-[acp] + NADH + H+ (R04966, EC 1.3.1.9). Catalysed by enoyl-[acyl-carrier protein] reductase I: fabI. Alternatively: Tetradecanoyl-[acp] + NADP+ <=> trans-Tetradec-2-enoyl-[acp] + NADPH + H+ (R04967, EC 1.3.1.10). Catalysed by enoyl-[acyl-carrier protein] reductase I: fabI.
Step 25: Tetradecanoyl-[acp] + Malonyl-[acyl-carrier protein] => 3-Oxohexadecanoyl-[acp]. Tetradecanoyl-[acp] + Malonyl-[acyl-carrier protein] <=> 3-Oxohexadecanoyl-[acp] + CO2 + Acyl-carrier protein (R04968, EC 2.3.1.179, 2.3.1.41). Catalysed by 3-oxoacyl-[acyl-carrier-protein] synthase I: fabB; 3-oxoacyl-[acyl-carrier-protein] synthase II: fabF.
Step 26: 3-Oxohexadecanoyl-[acp] => (3R)-3-Hydroxypalmitoyl-[acyl-carrier protein]. (3R)-3-Hydroxypalmitoyl-[acyl-carrier protein] + NADP+ <=> 3-Oxohexadecanoyl-[acp] + NADPH + H+ (R04543, EC 1.1.1.100). Catalysed by 3-oxoacyl-[acyl-carrier protein] reductase: fabG, XNC2_3449.
Step 27: (3R)-3-Hydroxypalmitoyl-[acyl-carrier protein] => trans-Hexadec-2-enoyl-[acp]. (3R)-3-Hydroxypalmitoyl-[acyl-carrier protein] <=> trans-Hexadec-2-enoyl-[acp] + H2O (R04544, EC 4.2.1.59). Catalysed by 3-hydroxyacyl-[acyl-carrier protein] dehydratase / trans-2-decenoyl-[acyl-carrier protein] isomerase: fabA; 3-hydroxyacyl-[acyl-carrier-protein] dehydratase: fabZ.
Step 28: trans-Hexadec-2-enoyl-[acp] => Hexadecanoyl-[acp]. Hexadecanoyl-[acp] + NAD+ <=> trans-Hexadec-2-enoyl-[acp] + NADH + H+ (R04969, EC 1.3.1.9). Catalysed by enoyl-[acyl-carrier protein] reductase I: fabI. Alternatively: Hexadecanoyl-[acp] + NADP+ <=> trans-Hexadec-2-enoyl-[acp] + NADPH + H+ (R04970, EC 1.3.1.10). Catalysed by enoyl-[acyl-carrier protein] reductase I: fabI.

[Reaction sequence 2 (genes listed for only part of it)]
Step 1: Palmitoyl-CoA => trans-Hexadec-2-enoyl-CoA. Palmitoyl-CoA + FAD <=> trans-Hexadec-2-enoyl-CoA + FADH2 (R01279, EC 1.3.3.6, 1.3.99.-). Catalysed by acyl-CoA oxidase: XNC2_0640; acyl-CoA dehydrogenase: fadE (XNC2_2923).
Step 2: trans-Hexadec-2-enoyl-CoA <=> (S)-3-Hydroxyhexadecanoyl-CoA. (S)-3-Hydroxyhexadecanoyl-CoA <=> trans-Hexadec-2-enoyl-CoA + H2O (R04738, EC 4.2.1.17). Catalysed by enoyl-CoA hydratase: paaF (XNC2_4463); 3-hydroxyacyl-CoA dehydrogenase / enoyl-CoA hydratase / 3-hydroxybutyryl-CoA epimerase: fadJ (XNC2_3073); 3-hydroxyacyl-CoA dehydrogenase / enoyl-CoA hydratase / 3-hydroxybutyryl-CoA epimerase / enoyl-CoA isomerase: fadB (XNC2_3729).
Step 3: (S)-3-Hydroxyhexadecanoyl-CoA <=> 3-Oxopalmitoyl-CoA. (S)-3-Hydroxyhexadecanoyl-CoA + NAD+ <=> 3-Oxopalmitoyl-CoA + NADH + H+ (R04737, EC 1.1.1.35). Catalysed by 3-hydroxyacyl-CoA dehydrogenase / enoyl-CoA hydratase / 3-hydroxybutyryl-CoA epimerase: fadJ; 3-hydroxyacyl-CoA dehydrogenase / enoyl-CoA hydratase / 3-hydroxybutyryl-CoA epimerase / enoyl-CoA isomerase: fadB.
Step 4: 3-Oxopalmitoyl-CoA <=> Tetradecanoyl-CoA + Acetyl-CoA. Tetradecanoyl-CoA + Acetyl-CoA <=> CoA + 3-Oxopalmitoyl-CoA (R03991, EC 2.3.1.16). Catalysed by acetyl-CoA acyltransferase: fadI (XNC2_3074), fadA (XNC2_3730).
Step 5: Tetradecanoyl-CoA => trans-Tetradec-2-enoyl-CoA. Tetradecanoyl-CoA + FAD <=> trans-Tetradec-2-enoyl-CoA + FADH2 (R03990, EC 1.3.3.6, 1.3.99.-). Catalysed by acyl-CoA oxidase: XNC2_0640; acyl-CoA dehydrogenase: fadE.
Step 6: trans-Tetradec-2-enoyl-CoA <=> (S)-3-Hydroxytetradecanoyl-CoA. (S)-3-Hydroxytetradecanoyl-CoA <=> trans-Tetradec-2-enoyl-CoA + H2O (R04740, EC 4.2.1.17). Catalysed by enoyl-CoA hydratase: paaF; 3-hydroxyacyl-CoA dehydrogenase / enoyl-CoA hydratase / 3-hydroxybutyryl-CoA epimerase: fadJ; 3-hydroxyacyl-CoA dehydrogenase / enoyl-CoA hydratase / 3-hydroxybutyryl-CoA epimerase / enoyl-CoA isomerase: fadB.
Step 7: (S)-3-Hydroxytetradecanoyl-CoA <=> 3-Oxotetradecanoyl-CoA. (S)-3-Hydroxytetradecanoyl-CoA + NAD+ <=> 3-Oxotetradecanoyl-CoA + NADH (R04739, EC 1.1.1.35). Catalysed by 3-hydroxyacyl-CoA dehydrogenase / enoyl-CoA hydratase / 3-hydroxybutyryl-CoA epimerase: fadJ; 3-hydroxyacyl-CoA dehydrogenase / enoyl-CoA hydratase / 3-hydroxybutyryl-CoA epimerase / enoyl-CoA isomerase: fadB.
Step 8: 3-Oxotetradecanoyl-CoA <=> Lauroyl-CoA + Acetyl-CoA. Lauroyl-CoA + Acetyl-CoA <=> CoA + 3-Oxotetradecanoyl-CoA (R03858, EC 2.3.1.16). Catalysed by acetyl-CoA acyltransferase: fadI, fadA.
Step 9: Lauroyl-CoA => 2-trans-Dodecenoyl-CoA. Lauroyl-CoA + FAD <=> 2-trans-Dodecenoyl-CoA + FADH2 (R03857, EC 1.3.3.6, 1.3.99.-). Catalysed by acyl-CoA oxidase: XNC2_0640; acyl-CoA dehydrogenase: fadE.
Step 10: 2-trans-Dodecenoyl-CoA <=> (S)-3-Hydroxydodecanoyl-CoA. (S)-3-Hydroxydodecanoyl-CoA <=> 2-trans-Dodecenoyl-CoA + H2O (R04170, EC 4.2.1.17). Catalysed by enoyl-CoA hydratase: paaF; 3-hydroxyacyl-CoA dehydrogenase / enoyl-CoA hydratase / 3-hydroxybutyryl-CoA epimerase: fadJ; 3-hydroxyacyl-CoA dehydrogenase / enoyl-CoA hydratase / 3-hydroxybutyryl-CoA epimerase / enoyl-CoA isomerase: fadB.
Step 11: (S)-3-Hydroxydodecanoyl-CoA <=> 3-Oxododecanoyl-CoA. (S)-3-Hydroxydodecanoyl-CoA + NAD+ <=> 3-Oxododecanoyl-CoA + NADH + H+ (R04741, EC 1.1.1.35). Catalysed by 3-hydroxyacyl-CoA dehydrogenase / enoyl-CoA hydratase / 3-hydroxybutyryl-CoA epimerase: fadJ; 3-hydroxyacyl-CoA dehydrogenase / enoyl-CoA hydratase / 3-hydroxybutyryl-CoA epimerase / enoyl-CoA isomerase: fadB.
Step 12: 3-Oxododecanoyl-CoA <=> Decanoyl-CoA + Acetyl-CoA. Decanoyl-CoA + Acetyl-CoA <=> CoA + 3-Oxododecanoyl-CoA (R04742, EC 2.3.1.16). Catalysed by acetyl-CoA acyltransferase: fadI, fadA.
Step 13: Decanoyl-CoA => trans-Dec-2-enoyl-CoA. Decanoyl-CoA + FAD <=> trans-Dec-2-enoyl-CoA + FADH2 (R04754, EC 1.3.3.6, 1.3.99.-). Catalysed by acyl-CoA oxidase: XNC2_0640; acyl-CoA dehydrogenase: fadE.
Step 14: trans-Dec-2-enoyl-CoA <=> (S)-Hydroxydecanoyl-CoA. (S)-Hydroxydecanoyl-CoA <=> trans-Dec-2-enoyl-CoA + H2O (R04744, EC 4.2.1.17). Catalysed by enoyl-CoA hydratase: paaF; 3-hydroxyacyl-CoA dehydrogenase / enoyl-CoA hydratase / 3-hydroxybutyryl-CoA epimerase: fadJ; 3-hydroxyacyl-CoA dehydrogenase / enoyl-CoA hydratase / 3-hydroxybutyryl-CoA epimerase / enoyl-CoA isomerase: fadB.
Step 15: (S)-Hydroxydecanoyl-CoA <=> 3-Oxodecanoyl-CoA. Reaction R04743. No gene is listed for this step.
Step 16: 3-Oxodecanoyl-CoA <=> Octanoyl-CoA + Acetyl-CoA. Octanoyl-CoA + Acetyl-CoA <=> CoA + 3-Oxodecanoyl-CoA (R03778, EC 2.3.1.16). Catalysed by acetyl-CoA acyltransferase: fadI, fadA.
Step 17: Octanoyl-CoA => trans-Oct-2-enoyl-CoA. Octanoyl-CoA + FAD <=> trans-Oct-2-enoyl-CoA + FADH2 (R03777, EC 1.3.3.6, 1.3.99.-). Catalysed by acyl-CoA oxidase: XNC2_0640; acyl-CoA dehydrogenase: fadE.
Step 18: trans-Oct-2-enoyl-CoA <=> (S)-3-Hydroxyoctanoyl-CoA. (S)-3-Hydroxyoctanoyl-CoA <=> trans-Oct-2-enoyl-CoA + H2O (R04746, EC 4.2.1.17). Catalysed by enoyl-CoA hydratase: paaF; 3-hydroxyacyl-CoA dehydrogenase / enoyl-CoA hydratase / 3-hydroxybutyryl-CoA epimerase: fadJ; 3-hydroxyacyl-CoA dehydrogenase / enoyl-CoA hydratase / 3-hydroxybutyryl-CoA epimerase / enoyl-CoA isomerase: fadB.
Step 19: (S)-3-Hydroxyoctanoyl-CoA <=> 3-Oxooctanoyl-CoA. (S)-3-Hydroxyoctanoyl-CoA + NAD+ <=> 3-Oxooctanoyl-CoA + NADH + H+ (R04745, EC 1.1.1.35). Catalysed by 3-hydroxyacyl-CoA dehydrogenase / enoyl-CoA hydratase / 3-hydroxybutyryl-CoA epimerase: fadJ; 3-hydroxyacyl-CoA dehydrogenase / enoyl-CoA hydratase / 3-hydroxybutyryl-CoA epimerase / enoyl-CoA isomerase: fadB.
Step 20: 3-Oxooctanoyl-CoA <=> Hexanoyl-CoA + Acetyl-CoA. Hexanoyl-CoA + Acetyl-CoA <=> CoA + 3-Oxooctanoyl-CoA (R04747, EC 2.3.1.16). Catalysed by acetyl-CoA acyltransferase: fadI, fadA.
Step 21: Hexanoyl-CoA => trans-Hex-2-enoyl-CoA. Hexanoyl-CoA + FAD <=> trans-Hex-2-enoyl-CoA + FADH2 (R04751, EC 1.3.3.6, 1.3.99.-). Catalysed by acyl-CoA oxidase: XNC2_0640; acyl-CoA dehydrogenase: fadE.
Step 22: trans-Hex-2-enoyl-CoA <=> (S)-Hydroxyhexanoyl-CoA. (S)-Hydroxyhexanoyl-CoA <=> trans-Hex-2-enoyl-CoA + H2O (R04749, EC 4.2.1.17). Catalysed by enoyl-CoA hydratase: paaF; 3-hydroxyacyl-CoA dehydrogenase / enoyl-CoA hydratase / 3-hydroxybutyryl-CoA epimerase: fadJ; 3-hydroxyacyl-CoA dehydrogenase / enoyl-CoA hydratase / 3-hydroxybutyryl-CoA epimerase / enoyl-CoA isomerase: fadB.
Step 23: (S)-Hydroxyhexanoyl-CoA <=> 3-Oxohexanoyl-CoA. (S)-Hydroxyhexanoyl-CoA + NAD+ <=> 3-Oxohexanoyl-CoA + NADH + H+ (R04748, EC 1.1.1.35). Catalysed by 3-hydroxyacyl-CoA dehydrogenase / enoyl-CoA hydratase / 3-hydroxybutyryl-CoA epimerase: fadJ; 3-hydroxyacyl-CoA dehydrogenase / enoyl-CoA hydratase / 3-hydroxybutyryl-CoA epimerase / enoyl-CoA isomerase: fadB.
Step 24: 3-Oxohexanoyl-CoA <=> Butanoyl-CoA + Acetyl-CoA. Acetyl-CoA + Butanoyl-CoA <=> CoA + 3-Oxohexanoyl-CoA (R01177, EC 2.3.1.16). Catalysed by acetyl-CoA acyltransferase: fadI, fadA.
Step 25: Butanoyl-CoA <=> Crotonoyl-CoA. Butanoyl-CoA + FAD <=> FADH2 + Crotonoyl-CoA (R01175, EC 1.3.3.6, 1.3.99.-). Catalysed by acyl-CoA oxidase: XNC2_0640; acyl-CoA dehydrogenase: fadE.
Step 26: Crotonoyl-CoA <=> (S)-3-Hydroxybutanoyl-CoA. (S)-3-Hydroxybutanoyl-CoA <=> Crotonoyl-CoA + H2O (R03026, EC 4.2.1.17). Catalysed by enoyl-CoA hydratase: paaF; 3-hydroxyacyl-CoA dehydrogenase / enoyl-CoA hydratase / 3-hydroxybutyryl-CoA epimerase: fadJ; 3-hydroxyacyl-CoA dehydrogenase / enoyl-CoA hydratase / 3-hydroxybutyryl-CoA epimerase / enoyl-CoA isomerase: fadB.
Step 27: (S)-3-Hydroxybutanoyl-CoA <=> Acetoacetyl-CoA. (S)-3-Hydroxybutanoyl-CoA + NAD+ <=> Acetoacetyl-CoA + NADH + H+ (R01975, EC 1.1.1.35). Catalysed by 3-hydroxyacyl-CoA dehydrogenase / enoyl-CoA hydratase / 3-hydroxybutyryl-CoA epimerase: fadJ; 3-hydroxyacyl-CoA dehydrogenase / enoyl-CoA hydratase / 3-hydroxybutyryl-CoA epimerase / enoyl-CoA isomerase: fadB.
Step 28: Acetoacetyl-CoA <=> Acetyl-CoA. 2 Acetyl-CoA <=> CoA + Acetoacetyl-CoA (R00238, EC 2.3.1.16). Catalysed by acetyl-CoA acyltransferase: fadI, fadA.

[Reaction sequence 3 (genes listed for only part of it)]
Step 1: Acetyl-CoA => Malonyl-CoA. ATP + Acetyl-CoA + HCO3- <=> ADP + Orthophosphate + Malonyl-CoA (R00742, EC 6.4.1.2). Catalysed by acetyl-CoA carboxylase, biotin carboxylase subunit: accC (XNC2_0783); acetyl-CoA carboxylase carboxyl transferase subunit alpha: accA (XNC2_3844); acetyl-CoA carboxylase carboxyl transferase subunit beta: accD (XNC2_3042); acetyl-CoA carboxylase biotin carboxyl carrier protein: accB (XNC2_0782); acetyl-CoA/propionyl-CoA/long-chain acyl-CoA carboxylase, biotin carboxylase, biotin carboxyl carrier protein: accA (XNC2_0619).
Step 2: Malonyl-CoA => Malonyl-[acyl-carrier protein]. Malonyl-CoA + Acyl-carrier protein <=> CoA + Malonyl-[acyl-carrier protein] (R01626, EC 2.3.1.39). Catalysed by [acyl-carrier-protein] S-malonyltransferase: fabD (XNC2_2634).
Step 3: From the substrate of step 1: Acetyl-CoA => Acetyl-[acyl-carrier protein]. Reaction R01624. No gene is listed for this step.
Step 4: Acetyl-[acyl-carrier protein] + Malonyl-[acyl-carrier protein] => Acetoacetyl-[acp]. Reaction R04355 (fabB, fabF), as in step 1 of reaction sequence 1.
Alternative to steps 3-4: Acetyl-CoA + Malonyl-[acyl-carrier protein] => Acetoacetyl-[acp]. Acetyl-CoA + Malonyl-[acyl-carrier protein] <=> Acetoacetyl-[acp] + CoA + CO2 (R10707, EC 2.3.1.180). Catalysed by 3-oxoacyl-[acyl-carrier-protein] synthase III: fabH (XNC2_2635), XNC2_3606; acetoacetyl-[acyl-carrier protein] synthase: XNC2_3763.

[Further reactions]
(6Z,9Z,12Z,15Z,18Z,21Z)-Tetracosahexaenoyl-CoA => (2E,6Z,9Z,12Z,15Z,18Z,21Z)-Tetracosaheptaenoyl-CoA. (6Z,9Z,12Z,15Z,18Z,21Z)-Tetracosahexaenoyl-CoA + Oxygen <=> (2E,6Z,9Z,12Z,15Z,18Z,21Z)-Tetracosaheptaenoyl-CoA + Hydrogen peroxide (R07934, EC 1.3.3.6). Catalysed by acyl-CoA oxidase: XNC2_0640.
(6Z,9Z,12Z,15Z,18Z)-Tetracosapentaenoyl-CoA => (2E,6Z,9Z,12Z,15Z,18Z)-Tetracosahexaenoyl-CoA. (6Z,9Z,12Z,15Z,18Z)-Tetracosapentaenoyl-CoA + Oxygen <=> (2E,6Z,9Z,12Z,15Z,18Z)-Tetracosahexaenoyl-CoA + Hydrogen peroxide (R07950, EC 1.3.3.6). Catalysed by acyl-CoA oxidase: XNC2_0640.
Hexadecanoic acid => Palmitoyl-CoA. ATP + Hexadecanoic acid + CoA <=> AMP + Palmitoyl-CoA + Diphosphate (R01280, EC 6.2.1.3). Catalysed by long-chain-fatty-acid---CoA ligase: XNC2_1027, fadD (XNC2_2113).
Hexadecanoyl-[acp] => 3-Oxostearoyl-[acp]. Hexadecanoyl-[acp] + Malonyl-[acyl-carrier protein] <=> 3-Oxostearoyl-[acp] + Acyl-carrier protein + CO2 (R07762, EC 2.3.1.179, 2.3.1.41). Catalysed by 3-oxoacyl-[acyl-carrier-protein] synthase I: fabB; 3-oxoacyl-[acyl-carrier-protein] synthase II: fabF.
3-Oxostearoyl-[acp] => (3R)-3-Hydroxyoctadecanoyl-[acyl-carrier protein]. 3-Oxostearoyl-[acp] + NADPH + H+ <=> (3R)-3-Hydroxyoctadecanoyl-[acyl-carrier protein] + NADP+ (R07763, EC 1.1.1.100). Catalysed by 3-oxoacyl-[acyl-carrier protein] reductase: fabG, XNC2_3449.
(3R)-3-Hydroxyoctadecanoyl-[acyl-carrier protein] => (2E)-Octadecenoyl-[acp]. (3R)-3-Hydroxyoctadecanoyl-[acyl-carrier protein] <=> (2E)-Octadecenoyl-[acp] + H2O (R07764, EC 2.3.1.-, 4.2.1.-). Catalysed by 3-hydroxyacyl-[acyl-carrier-protein] dehydratase: fabZ.
(2E)-Octadecenoyl-[acp] => Octadecanoyl-[acyl-carrier protein]. (2E)-Octadecenoyl-[acp] + NADH + H+ <=> Octadecanoyl-[acyl-carrier protein] + NAD+ (R07765, EC 1.3.1.9). Catalysed by enoyl-[acyl-carrier protein] reductase I: fabI.

Name of this pathway: Fatty acid metabolism - Xenorhabdus nematophila AN6/1
KEGG pathway xnm01212
Class: Pathway map

[Modules complete in this genome]
beta-Oxidation, acyl-CoA synthesis (M00086)
Fatty acid biosynthesis, initiation (M00082)
Fatty acid biosynthesis, elongation (M00083)
beta-Oxidation (M00087)
